# De Novo Triacylglycerol Biosynthesis TG(20:3(8Z,11Z,14Z)/20:4(5Z,8Z,11Z,14Z)/20:5(5Z,8Z,11Z,14Z,17Z)) (SMP0035136, PW036038)

Organism: Homo sapiens
Category: Metabolite Pathway / Metabolic

## Description
A triglyceride (TG, triacylglycerol, TAG, or triacylglyceride) is an ester derived from glycerol and three fatty acids. Triglycerides are the main constituents of body fat in humans and other animals, as well as vegetable fat. They are also present in the blood to enable the bidirectional transference of adipose fat and blood glucose from the liver, and are a major component of human skin oils. (Wikipedia) De novo biosynthesis of triglycerides is also known as the phosphatidic acid pathway, and it is mainly associated with the liver and adipose tissue. All membrane-localized enzymes are coloured dark green in the image. First, dihydroxyacetone phosphate (or glycerone phosphate) from glycolysis is used by the cytosolic enzyme glycerol-3-phosphate dehydrogenase [NAD(+)] to synthesize sn-glycerol 3-phosphate. Second, the mitochondrial outer membrane enzyme glycerol-3-phosphate acyltransferase esterifies an acyl-group to the sn-1 position of sn-glycerol 3-phosphate to form 1-acyl-sn-glycerol 3-phosphate (lysophosphatidic acid or LPA). The next three steps are localized to the endoplasmic reticulum membrane. The enzyme 1-acyl-sn-glycerol-3-phosphate acyltransferase converts LPA into phosphatidic acid (1,2-diacyl-sn-glycerol 3-phosphate) by esterifying an acyl-group to the sn-2 position of the glycerol backbone. Next, magnesium-dependent phosphatidate phosphatase catalyzes the conversion of phosphatidic acid into diacylglycerol. Last, the enzyme diacylglycerol O-acyltransferase synthesizes triacylglycerol from diacylglycerol and a fatty acyl-CoA.

## Proteins
Glycerol-3-phosphate acyltransferase 1, mitochondrial (GPAM, Q9HCL2); Glycerol-3-phosphate dehydrogenase [NAD(+)], cytoplasmic (GPD1, P21695); 1-acyl-sn-glycerol-3-phosphate acyltransferase alpha (AGPAT1, Q99943); Diacylglycerol O-acyltransferase 1 (DGAT1, O75907); Phosphatidate phosphatase LPIN1 (LPIN1, Q14693)

## Metabolites
Arachidonyl-CoA; Coenzyme A; DG(20:3(8Z,11Z,14Z)/20:4(5Z,8Z,11Z,14Z)/0:0); Dihomo-gamma-Linolenoyl-CoA; Dihydroxyacetone phosphate; Eicosapentaenoyl-CoA; Glycerol 3-phosphate; Hydrogen Ion; LPA(20:3(8Z,11Z,14Z)/0:0); NAD; NADH; PA(20:3(8Z,11Z,14Z)/20:4(5Z,8Z,11Z,14Z)); Phosphate; TG(20:3(8Z,11Z,14Z)/20:4(5Z,8Z,11Z,14Z)/20:5(5Z,8Z,11Z,14Z,17Z)); Water

## Steps
1. NADH + Dihydroxyacetone phosphate + Hydrogen Ion => NAD + Glycerol 3-phosphate; catalysed by Glycerol-3-phosphate dehydrogenase [NAD(+)], cytoplasmic (GPD1)
2. Dihomo-gamma-Linolenoyl-CoA + Glycerol 3-phosphate => Coenzyme A + LPA(20:3(8Z,11Z,14Z)/0:0); catalysed by Glycerol-3-phosphate acyltransferase 1, mitochondrial (GPAM)
3. Arachidonyl-CoA + LPA(20:3(8Z,11Z,14Z)/0:0) => Coenzyme A + PA(20:3(8Z,11Z,14Z)/20:4(5Z,8Z,11Z,14Z)); catalysed by 1-acyl-sn-glycerol-3-phosphate acyltransferase alpha (AGPAT1)
4. PA(20:3(8Z,11Z,14Z)/20:4(5Z,8Z,11Z,14Z)) + Water => DG(20:3(8Z,11Z,14Z)/20:4(5Z,8Z,11Z,14Z)/0:0) + Phosphate; catalysed by Phosphatidate phosphatase LPIN1 (LPIN1)
5. Eicosapentaenoyl-CoA + DG(20:3(8Z,11Z,14Z)/20:4(5Z,8Z,11Z,14Z)/0:0) => Coenzyme A + TG(20:3(8Z,11Z,14Z)/20:4(5Z,8Z,11Z,14Z)/20:5(5Z,8Z,11Z,14Z,17Z)); catalysed by Diacylglycerol O-acyltransferase 1 (DGAT1)

## Linked pathways
Glycolysis via Dihydroxyacetone phosphate

## References
PMID 18238778, PMID 21873652, PMID 16214399, PMID 8944226, PMID 24549054, PMID 7772607, PMID 14702039, PMID 17974005